v4.1.2 (Halion1/dFBA-Y.lipo): Nitrogen metabolism
Organism: Yarrowia lipolytica
4 reactions and 4 genes.

reaction | equation | compartment | EC | gene rule | PMID
glutamate dehydrogenase (NAD) | H2O + L-glutamate + NAD → 2-oxoglutarate + ammonium + H+ + NADH | cytoplasm | 1.4.1.2 | YALI0E09603g | 14554197
glutamate dehydrogenase (NADP) | 2-oxoglutarate + ammonium + H+ + NADPH → H2O + L-glutamate + NADP(+) | cytoplasm | 1.4.1.4 | YALI0F17820g | -
glutamine synthetase | ammonium + ATP + L-glutamate → ADP + H+ + L-glutamine + phosphate | cytoplasm | 6.3.1.2 | YALI0F00506g | 9611819
glutamate synthase (NADH2) | 2-oxoglutarate + H+ + L-glutamine + NADH → 2 L-glutamate + NAD | cytoplasm | 1.4.1.14 | YALI0B19998g | 9657994

Genes: YALI0E09603g, YALI0F17820g, YALI0B19998g, YALI0F00506g